# Streptomycin biosynthesis - Mannheimia varigena USDA-ARS-USMARC-1296
KEGG pathway mvi00521
Organism: Mannheimia varigena USDA-ARS-USMARC-1296 (Prokaryotes > Bacteria > other Gammaproteobacteria > Mannheimia)
Projected from a reference pathway through KEGG orthologs, so not all of it need apply to this organism.
Class: Metabolism > Biosynthesis of other secondary metabolites

[dTDP-L-Rha biosynthesis, Glc-1P => dTDP-L-Rha (module M00793, complete in this genome)]
Step 1: D-Glucose 1-phosphate => dTDP-glucose. dTTP + D-Glucose 1-phosphate <=> Diphosphate + dTDP-glucose (R02328, EC 2.7.7.24). Catalysed by glucose-1-phosphate thymidylyltransferase: X808_3050.
Step 2: dTDP-glucose => dTDP-4-oxo-6-deoxy-D-glucose. dTDP-glucose <=> dTDP-4-oxo-6-deoxy-D-glucose + H2O (R06513, EC 4.2.1.46). Catalysed by dTDP-glucose 4,6-dehydratase: X808_3040.
Step 3: dTDP-4-oxo-6-deoxy-D-glucose <=> dTDP-4-dehydro-beta-L-rhamnose (R06514, EC 5.1.3.13). Catalysed by dTDP-4-dehydrorhamnose 3,5-epimerase: X808_3070.
Step 4: dTDP-4-dehydro-beta-L-rhamnose => dTDP-L-rhamnose. dTDP-L-rhamnose + NADP+ <=> dTDP-4-dehydro-beta-L-rhamnose + NADPH + H+ (R02777, EC 1.1.1.133). Catalysed by dTDP-4-dehydrorhamnose reductase: X808_3060.

[Further reactions]
  1D-myo-Inositol 3-phosphate => myo-Inositol. 1D-myo-Inositol 3-phosphate + H2O <=> myo-Inositol + Orthophosphate (R01187, EC 3.1.3.25). Catalysed by myo-inositol-1(or 4)-monophosphatase: X808_16260.
  myo-Inositol => 2,4,6/3,5-Pentahydroxycyclohexanone. myo-Inositol + NAD+ <=> 2,4,6/3,5-Pentahydroxycyclohexanone + NADH + H+ (R01183, EC 1.1.1.18). Catalysed by myo-inositol 2-dehydrogenase / D-chiro-inositol 1-dehydrogenase: X808_1640.

[Modules complete in this genome]
  dTDP-L-Rha biosynthesis, Glc-1P => dTDP-L-Rha (M00793)
